Pathway: Biosynthesis of siderophore group nonribosomal peptides - Stenotrophomonas sp. Pemsol
KEGG pathway steo01053
Organism: Stenotrophomonas sp. Pemsol (Prokaryotes > Bacteria > other Gammaproteobacteria > Stenotrophomonas)
The steps and any description are KEGG's general ones. This genome's genes are matched to them by orthology.
Only part of this genome's gene assignments is listed here.
Class: Metabolism > Metabolism of terpenoids and polyketides

Reactions:
- (2S,3S)-2,3-Dihydro-2,3-dihydroxybenzoate => 2,3-Dihydroxybenzoate. (2S,3S)-2,3-Dihydro-2,3-dihydroxybenzoate + NAD+ <=> 2,3-Dihydroxybenzoate + NADH + H+ (R01505, EC 1.3.1.28). Catalysed by 2,3-dihydro-2,3-dihydroxybenzoate dehydrogenase: PEM_09780.
- 2,3-Dihydroxybenzoate => Enterochelin. 6 ATP + 3 2,3-Dihydroxybenzoate + 3 L-Serine <=> Enterochelin + 6 AMP + 6 Diphosphate (R07644, EC 6.3.2.14). Catalysed by L-serine---[L-seryl-carrier protein] ligase: PEM_09785.
